Nucleotide Metabolism in an organism or community that the file does not name
Subsystem of SRR9220673.asm1 (Gibbons-Lab/2021_microbiome_course_data), a genome-scale metabolic model of an organism or community that the file does not name. It holds 27 reactions and 15 genes.
The model file names no subsystems; reactions are grouped by the subsystem or pathway that their identifiers have in BiGG, VMH, KEGG or MetaCyc, so a group may be only a fragment of its pathway.

- AMP + Inorganic triphosphate <-> ADP + Diphosphate in the cytosol. Adenylate kinase (Inorganic triphosphate) (EC 2.7.4.3), encoded by k141_115_23.
- AMP + Inorganic triphosphate <-> ADP + Diphosphate in the cytosol. Adenylate kinase (Inorganic triphosphate), encoded by k141_115_23.
- 5-amino-1-(5-phospho-D-ribosyl)imidazole + ATP + Bicarbonate -> 5-amino-1-(5-phospho-D-ribosyl)imidazole-4-carboxylate + ADP + H+ + Phosphate in the cytosol. NCAIR synthetase and NCAIR mutase, encoded by k141_133_6.
- ATP + Pyridoxamine -> ADP + Pyridoxamine 5'-phosphate + H+ in the cytosol. ATP pyridoxal 5'-phosphotransferase, encoded by k141_433_14.
- ATP + CO2 + Ammonium -> ADP + Carbamoyl phosphate + 2 H+ in the cytosol. Carbamate kinase, encoded by k141_142_1.
- L-Aspartate + Carbamoyl phosphate -> N-Carbamoyl-L-aspartate + H+ + Phosphate in the cytosol. Aspartate carbamoyltransferase, encoded by k141_409_22.
- CMP + H2O + H+ -> Ammonium + UMP in the cytosol. CMP deaminase (EC 3.5.4.12), encoded by k141_324_22.
- ATP + Ammonium + UTP -> ADP + CTP + 2 H+ + Phosphate in the cytosol. CTP synthase  NH3 (EC 6.3.4.2), encoded by k141_321_18.
- (S)-Dihydroorotate + NAD+ -> H+ + NADH + Orotate in the cytosol. Dihydoorotic acid dehydrogenase NAD, encoded by k141_133_12 and k141_133_13.
- ATP + Deoxyribose -> 2-Deoxy-D-ribose 5-phosphate + ADP + H+ in the cytosol. Deoxyribokinase, encoded by k141_366_91.
- Deoxyuridine + Phosphate <-> 2-Deoxy-D-ribose 1-phosphate + Uracil in the cytosol. Deoxyuridine phosphorylase, encoded by k141_228_10.
- Deoxyadenosine + Phosphate <-> 2-Deoxy-D-ribose 1-phosphate + Adenine in the cytosol. Purine-nucleoside phosphorylase (Deoxyadenosine), encoded by k141_228_10.
- Deoxyguanosine + Phosphate <-> 2-Deoxy-D-ribose 1-phosphate + Guanine in the cytosol. Purine-nucleoside phosphorylase (Deoxyguanosine), encoded by k141_228_10.
- Deoxyinosine + Phosphate <-> 2-Deoxy-D-ribose 1-phosphate + Hypoxanthine in the cytosol. Purine-nucleoside phosphorylase (Deoxyinosine), encoded by k141_228_10.
- Inosine + Phosphate <-> Hypoxanthine + Alpha-D-Ribose 1-phosphate in the cytosol. Purine-nucleoside phosphorylase (Inosine), encoded by k141_228_10.
- Adenosine + Phosphate <-> Adenine + Alpha-D-Ribose 1-phosphate in the cytosol. Purine-nucleoside phosphorylase (Adenosine), encoded by k141_228_10.
- Phosphate + Xanthosine <-> Alpha-D-Ribose 1-phosphate + Xanthine in the cytosol. Purine-nucleoside phosphorylase (Xanthosine), encoded by k141_228_10.
- ATP + L-Glutamate + TRNA (Glu) -> AMP + L-Glutamyl-tRNA(Glu) + Diphosphate in the cytosol. Glutamyl-tRNA synthetase, encoded by k141_239_37.
- 5-Methylcytosine + H2O + H+ -> Ammonium + Thymine in the cytosol. 5-Methylcytosine aminohydrolase (EC 3.5.4.1), encoded by k141_264_51.
- DITP(4-) + H2O -> DIMP C10H12N4O7P + Diphosphate + H+ in the cytosol. Nucleoside triphosphate pyrophosphorylase (ditp), encoded by k141_228_7.
- H2O + XTP -> Diphosphate + Xanthosine 5'-phosphate + H+ in the cytosol. Nucleoside triphosphate pyrophosphorylase (xtp), encoded by k141_228_7.
- DGTP + H2O -> DGMP + Diphosphate + H+ in the cytosol. Nucleoside triphosphate pyrophosphorylase (dgtp), encoded by k141_228_7.
- GTP + H2O -> GMP + Diphosphate + H+ in the cytosol. Nucleoside triphosphate pyrophosphorylase (gtp), encoded by k141_228_7.
- H2O + UTP -> Diphosphate + UMP + H+ in the cytosol. Nucleoside triphosphate pyrophosphorylase (utp), encoded by k141_228_7.
- H2O + ITP -> IMP + Diphosphate + H+ in the cytosol. Nucleoside triphosphate pyrophosphorylase (itp), encoded by k141_228_7.
- Guanosine + Phosphate -> Guanine + Alpha-D-Ribose 1-phosphate in the cytosol. Purine-nucleoside phosphorylase (Guanosine), encoded by k141_228_10.
- Cytidine + ITP -> CMP + IDP + H+ in the cytosol. ITP cytidine 5'-phosphotransferase, encoded by k141_186_10.

Genes: k141_115_23, k141_133_6, k141_409_22, k141_433_14, k141_142_1, k141_324_22, k141_321_18, k141_133_12, k141_133_13, k141_366_91, k141_228_10, k141_239_37, k141_264_51, k141_228_7, k141_186_10